model_modified (SysBioChalmers/EnzymeConstrained_humanModels): Beta oxidation of even-chain fatty acids (peroxisomal)
Organism: Homo sapiens
49 reactions and 9 genes.

reaction | equation | compartment | EC | gene rule | PMID
HMR_3053: HMR 3053 | 12,15,18,21-tetracosatetraenoyl-CoA + 11 CoA + 11 H2O + 11 NAD+ + 7 O2 → 12 acetyl-CoA + 11 H+ + 7 H2O2 + 11 NADH | peroxisome | - | - | -
HMR_3057: Acyl Coenzyme A Oxidase | hexacosanoyl-CoA + O2 → (2E)-hexacosenoyl-CoA + H2O2 | peroxisome | 1.3.3.6 | ACOX3 or ACOX1 | 7876265, 17458872
HMR_3058: Enoyl Coenzyme A Hydratase | (2E)-hexacosenoyl-CoA + H2O → 3-hydroxyhexacosanoyl-CoA | peroxisome | 4.2.1.17 | HADHA and EHHADH and ECI1 and ECI2 | 16385454, 8902629, 9089413
HMR_3059: 3-Hydroxyacyl Coenzyme A Dehydrogenase | 3-hydroxyhexacosanoyl-CoA + NAD+ → 3-oxohexacosanoyl-CoA + H+ + NADH | peroxisome | 1.1.1.35, 1.1.1.211 | ACAA1 and EHHADH and HSD17B4 | 16385454, 8902629, 9089413
HMR_3060 | 3-oxohexacosanoyl-CoA + CoA → acetyl-CoA + tetracosanoyl-CoA | peroxisome | 2.3.1.16 | ACAA1 and MYO5B | 1679347
HMR_3062: Acyl Coenzyme A Oxidase | O2 + tetracosanoyl-CoA → (2E)-tetracosenoyl-CoA + H2O2 | peroxisome | 1.3.3.6 | ACOX3 or ACOX1 | -
HMR_3063: Enoyl Coenzyme A Hydratase | (2E)-tetracosenoyl-CoA + H2O → 3-hydroxytetracosanoyl-CoA | peroxisome | 4.2.1.17 | HADHA and EHHADH and ECI1 and ECI2 | -
HMR_3064: 3-Hydroxyacyl Coenzyme A Dehydrogenase | 3-hydroxytetracosanoyl-CoA + NAD+ → 3-oxotetracosanoyl-CoA + H+ + NADH | peroxisome | 1.1.1.35, 1.1.1.211 | ACAA1 and EHHADH and HSD17B4 | -
HMR_3065: Acetyl Coenzyme A C-Acyltransferase | 3-oxotetracosanoyl-CoA + CoA → acetyl-CoA + docosanoyl-CoA | peroxisome | 2.3.1.16 | ACAA1 and MYO5B | -
HMR_3066: Acyl Coenzyme A Oxidase | docosanoyl-CoA + O2 → (2E)-docosenoyl-CoA + H2O2 | peroxisome | 1.3.3.6 | ACOX3 or ACOX1 | -
HMR_3067: Enoyl Coenzyme A Hydratase | (2E)-docosenoyl-CoA + H2O → 3-hydroxydocosanoyl-CoA | peroxisome | 4.2.1.17 | HADHA and EHHADH and ECI1 and ECI2 | -
HMR_3068: 3-Hydroxyacyl Coenzyme A Dehydrogenase | 3-hydroxydocosanoyl-CoA + NAD+ → 3-oxodocosanoyl-CoA + H+ + NADH | peroxisome | 1.1.1.35, 1.1.1.211 | ACAA1 and EHHADH and HSD17B4 | -
HMR_3069: Acetyl Coenzyme A C-Acyltransferase | 3-oxodocosanoyl-CoA + CoA → acetyl-CoA + eicosanoyl-CoA | peroxisome | 2.3.1.16 | ACAA1 and MYO5B | -
HMR_3070: Acyl Coenzyme A Oxidase | eicosanoyl-CoA + O2 → (2E)-eicosenoyl-CoA + H2O2 | peroxisome | 1.3.3.6 | ACOX3 or ACOX1 | -
HMR_3071: Enoyl Coenzyme A Hydratase | (2E)-eicosenoyl-CoA + H2O → 3-hydroxyeicosanoyl-CoA | peroxisome | 4.2.1.17 | HADHA and EHHADH and ECI1 and ECI2 | -
HMR_3072: 3-Hydroxyacyl Coenzyme A Dehydrogenase | 3-hydroxyeicosanoyl-CoA + NAD+ → 3-oxoeicosanoyl-CoA + H+ + NADH | peroxisome | 1.1.1.35, 1.1.1.211 | ACAA1 and EHHADH and HSD17B4 | -
HMR_3073: Acetyl Coenzyme A C-Acyltransferase | 3-oxoeicosanoyl-CoA + CoA → acetyl-CoA + stearoyl-CoA | peroxisome | 2.3.1.16 | ACAA1 and MYO5B | -
HMR_3074 | O2 + stearoyl-CoA → (2E)-octadecenoyl-CoA + H2O2 | peroxisome | 1.3.3.6 | ACOX3 or ACOX1 | -
HMR_3075: Enoyl Coenzyme A Hydratase | (2E)-octadecenoyl-CoA + H2O → 3-hydroxyoctadecanoyl-CoA | peroxisome | 4.2.1.17 | HADHA and EHHADH and ECI1 and ECI2 | -
HMR_3076: 3-Hydroxyacyl Coenzyme A Dehydrogenase | 3-hydroxyoctadecanoyl-CoA + NAD+ → 3-oxooctadecanoyl-CoA + H+ + NADH | peroxisome | 1.1.1.35, 1.1.1.211 | ACAA1 and EHHADH and HSD17B4 | -
HMR_3077 | 3-oxooctadecanoyl-CoA + CoA → acetyl-CoA + palmitoyl-CoA | peroxisome | 2.3.1.16 | ACAA1 and MYO5B | -
HMR_3078 | O2 + palmitoyl-CoA → (2E)-hexadecenoyl-CoA + H2O2 | peroxisome | 1.3.3.6 | ACOX3 or ACOX1 | 17603022, 6240978, 7876265
HMR_3079 | (2E)-hexadecenoyl-CoA + H2O → (S)-3-hydroxyhexadecanoyl-CoA | peroxisome | 4.2.1.17 | HADHA and EHHADH and ECI1 and ECI2 | 8012501, 8188243
HMR_3080 | (S)-3-hydroxyhexadecanoyl-CoA + NAD+ → 3-oxopalmitoyl-CoA + H+ + NADH | peroxisome | 1.1.1.35, 1.1.1.211 | ACAA1 and EHHADH and HSD17B4 | 10231530, 10329704, 1550553, 1651711, 7150615, 8188243, 8687463, 9553139
HMR_3081 | 3-oxopalmitoyl-CoA + CoA → acetyl-CoA + myristoyl-CoA | peroxisome | 2.3.1.16 | ACAA1 and MYO5B | 10706581, 1121274, 1679347, 3194209, 6378901, 8241273
HMR_3082 | myristoyl-CoA + O2 → (2E)-tetradecenoyl-CoA + H2O2 | peroxisome | 1.3.3.6 | ACOX3 or ACOX1 | 17603022, 6240978, 7876265
HMR_3083 | (2E)-tetradecenoyl-CoA + H2O → (S)-3-hydroxytetradecanoyl-CoA | peroxisome | 4.2.1.17 | HADHA and EHHADH and ECI1 and ECI2 | 8012501, 8188243
HMR_3084 | (S)-3-hydroxytetradecanoyl-CoA + NAD+ → 3-oxotetradecanoyl-CoA + H+ + NADH | peroxisome | 1.1.1.35, 1.1.1.211 | ACAA1 and EHHADH and HSD17B4 | 10231530, 10329704, 1550553, 1651711, 7150615, 8188243, 8687463, 9553139
HMR_3085 | 3-oxotetradecanoyl-CoA + CoA → acetyl-CoA + lauroyl-CoA | peroxisome | 2.3.1.16 | ACAA1 and MYO5B | 1121274, 1679347, 3194209, 6378901, 8241273
HMR_3086 | lauroyl-CoA + O2 → (2E)-dodecenoyl-CoA + H2O2 | peroxisome | 1.3.3.6 | ACOX3 or ACOX1 | 17603022, 6240978, 7876265
HMR_3087 | (2E)-dodecenoyl-CoA + H2O → (S)-3-hydroxydodecanoyl-CoA | peroxisome | 4.2.1.17 | HADHA and EHHADH and ECI1 and ECI2 | 8012501, 8188243
HMR_3088 | (S)-3-hydroxydodecanoyl-CoA + NAD+ → 3-oxododecanoyl-CoA + H+ + NADH | peroxisome | 1.1.1.35, 1.1.1.211 | ACAA1 and EHHADH and HSD17B4 | 10231530, 10329704, 1550553, 1651711, 7150615, 8188243, 8687463, 9553139
HMR_3089 | 3-oxododecanoyl-CoA + CoA → acetyl-CoA + decanoyl-CoA | peroxisome | 2.3.1.16 | ACAA1 and MYO5B | 1121274, 1679347, 3194209, 6378901, 8241273
HMR_3090 | decanoyl-CoA + O2 → (2E)-decenoyl-CoA + H2O2 | peroxisome | 1.3.3.6 | ACOX3 or ACOX1 | 17603022, 6240978, 7876265
HMR_3091 | (2E)-decenoyl-CoA + H2O → (S)-hydroxydecanoyl-CoA | peroxisome | 4.2.1.17 | HADHA and EHHADH and ECI1 and ECI2 | 8012501, 8188243
HMR_3092 | (S)-hydroxydecanoyl-CoA + NAD+ → 3-oxodecanoyl-CoA + H+ + NADH | peroxisome | 1.1.1.35, 1.1.1.211 | ACAA1 and EHHADH and HSD17B4 | 10231530, 10329704, 1550553, 1651711, 7150615, 8188243, 8687463, 9553139
HMR_3093 | 3-oxodecanoyl-CoA + CoA → acetyl-CoA + octanoyl-CoA | peroxisome | 2.3.1.16 | ACAA1 and MYO5B | 1121274, 1679347, 3194209, 6378901, 8241273
HMR_3094: Acyl Coenzyme A Oxidase | O2 + octanoyl-CoA → (2E)-octenoyl-CoA + H2O2 | peroxisome | 1.3.3.6 | ACOX3 or ACOX1 | 13295225, 3597357
HMR_3095: Enoyl Coenzyme A Hydratase | (2E)-octenoyl-CoA + H2O → (S)-hydroxyoctanoyl-CoA | peroxisome | 4.2.1.17 | HADHA and EHHADH and ECI1 and ECI2 | 8012501, 8188243, 13295248
HMR_3096: 3-Hydroxyacyl Coenzyme A Dehydrogenase | (S)-hydroxyoctanoyl-CoA + NAD+ → 3-oxooctanoyl-CoA + H+ + NADH | peroxisome | 1.1.1.35, 1.1.1.211 | ACAA1 and EHHADH and HSD17B4 | 10231530, 10329704, 1550553, 1651711, 7150615, 8188243, 8687463, 9553139
HMR_3097: Acetyl Coenzyme A C-Acyltransferase | 3-oxooctanoyl-CoA + CoA → acetyl-CoA + hexanoyl-CoA | peroxisome | 2.3.1.16 | ACAA1 and MYO5B | 1121274, 1679347, 3194209, 6378901, 8241273, 1550553
HMR_3098: Acyl Coenzyme A Oxidase | hexanoyl-CoA + O2 → (2E)-hexenoyl-CoA + H2O2 | peroxisome | 1.3.3.6 | ACOX3 or ACOX1 | 13295225, 3597357
HMR_3099: Enoyl Coenzyme A Hydratase | (2E)-hexenoyl-CoA + H2O → (S)-hydroxyhexanoyl-CoA | peroxisome | 4.2.1.17 | HADHA and EHHADH and ECI1 and ECI2 | 8012501, 8188243
HMR_3100: 3-Hydroxyacyl Coenzyme A Dehydrogenase | (S)-hydroxyhexanoyl-CoA + NAD+ → 3-oxohexanoyl-CoA + H+ + NADH | peroxisome | 1.1.1.35, 1.1.1.211 | ACAA1 and EHHADH and HSD17B4 | 10231530, 10329704, 1550553, 1651711, 7150615, 8188243, 8687463, 9553139
HMR_3101: Acetyl Coenzyme A C-Acyltransferase | 3-oxohexanoyl-CoA + CoA → acetyl-CoA + butyryl-CoA | peroxisome | 2.3.1.16 | ACAA1 and MYO5B | 10806397, 1121274, 1679347, 1735445, 1979337, 2048733, 3194209, 6378901, 8241273, 1550553
HMR_3102: Acyl Coenzyme A Oxidase | butyryl-CoA + O2 → crotonyl-CoA + H2O2 | peroxisome | 1.3.3.6 | ACOX3 or ACOX1 | 13295225, 3597357
HMR_3103 | crotonyl-CoA + H2O → (S)-3-hydroxybutyryl-CoA | peroxisome | 4.2.1.17 | HADHA and EHHADH and ECI1 and ECI2 | 1735445, 8012501, 8188243, 13295248
HMR_3104 | (S)-3-hydroxybutyryl-CoA + NAD+ → acetoacetyl-CoA + H+ + NADH | peroxisome | 1.1.1.35, 1.1.1.211 | ACAA1 and EHHADH and HSD17B4 | 10231530, 10329704, 1651711, 1735445, 6773478, 7150615, 8188243, 8687463, 9553139
HMR_3055: HMR 3055 | (9Z,12Z,15Z,18Z)-tetracosatetraenoyl-CoA + 11 CoA + 11 H2O + 11 NAD+ + 11 O2 → 12 acetyl-CoA + 3 H+ + 11 H2O2 + 11 NADH | peroxisome | - | - | -